A KEGG organism pathway
Organism: Xanthomonas medicagonis (Prokaryotes > Bacteria > other Gammaproteobacteria > Xanthomonas)
Projected from a reference pathway through KEGG orthologs, so not all of it need apply to this organism.
Only part of this genome's gene assignments is listed here. (part 1 of 8)

[Reaction sequence 1]
(1) Acetyl-[acyl-carrier protein] + Malonyl-[acyl-carrier protein] <=> Acetoacetyl-[acp]. Acetyl-[acyl-carrier protein] + Malonyl-[acyl-carrier protein] <=> Acetoacetyl-[acp] + CO2 + Acyl-carrier protein (R04355, EC 2.3.1.179, 2.3.1.41). Catalysed by 3-oxoacyl-[acyl-carrier-protein] synthase I: fabB (AB3X07_19495), AB3X07_22045; 3-oxoacyl-[acyl-carrier-protein] synthase II: fabF (AB3X07_17010).
(2) Acetoacetyl-[acp] <=> (3R)-3-Hydroxybutanoyl-[acyl-carrier protein]. (3R)-3-Hydroxybutanoyl-[acyl-carrier protein] + NADP+ <=> Acetoacetyl-[acp] + NADPH + H+ (R04533, EC 1.1.1.100). Catalysed by 3-oxoacyl-[acyl-carrier protein] reductase: AB3X07_02520, AB3X07_16610, fabG (AB3X07_17020), AB3X07_21390, fabG (AB3X07_22065).
(3) (3R)-3-Hydroxybutanoyl-[acyl-carrier protein] <=> But-2-enoyl-[acyl-carrier protein]. (3R)-3-Hydroxybutanoyl-[acyl-carrier protein] <=> But-2-enoyl-[acyl-carrier protein] + H2O (R04428, EC 4.2.1.59). Catalysed by 3-hydroxyacyl-[acyl-carrier protein] dehydratase / trans-2-decenoyl-[acyl-carrier protein] isomerase: fabA (AB3X07_19490); 3-hydroxyacyl-[acyl-carrier-protein] dehydratase: fabZ (AB3X07_08510).
(4) But-2-enoyl-[acyl-carrier protein] <=> Butyryl-[acp]. Butyryl-[acp] + NAD+ <=> But-2-enoyl-[acyl-carrier protein] + NADH + H+ (R04429, EC 1.3.1.9). Catalysed by enoyl-[acyl-carrier protein] reductase / trans-2-enoyl-CoA reductase (NAD+): fabV (AB3X07_00290).
(5) Butyryl-[acp] + Malonyl-[acyl-carrier protein] <=> 3-Oxohexanoyl-[acp]. Butyryl-[acp] + Malonyl-[acyl-carrier protein] <=> 3-Oxohexanoyl-[acp] + CO2 + Acyl-carrier protein (R04952, EC 2.3.1.179, 2.3.1.41). Catalysed by 3-oxoacyl-[acyl-carrier-protein] synthase I: fabB, AB3X07_22045; 3-oxoacyl-[acyl-carrier-protein] synthase II: fabF.
(6) 3-Oxohexanoyl-[acp] <=> (3R)-3-Hydroxyhexanoyl-[acyl-carrier protein]. (3R)-3-Hydroxyhexanoyl-[acyl-carrier protein] + NADP+ <=> 3-Oxohexanoyl-[acp] + NADPH + H+ (R04953, EC 1.1.1.100). Catalysed by 3-oxoacyl-[acyl-carrier protein] reductase: AB3X07_02520, AB3X07_16610, fabG, AB3X07_21390.
(7) (3R)-3-Hydroxyhexanoyl-[acyl-carrier protein] <=> trans-Hex-2-enoyl-[acp]. (3R)-3-Hydroxyhexanoyl-[acyl-carrier protein] <=> trans-Hex-2-enoyl-[acp] + H2O (R04954, EC 4.2.1.59). Catalysed by 3-hydroxyacyl-[acyl-carrier protein] dehydratase / trans-2-decenoyl-[acyl-carrier protein] isomerase: fabA; 3-hydroxyacyl-[acyl-carrier-protein] dehydratase: fabZ.
(8) trans-Hex-2-enoyl-[acp] <=> Hexanoyl-[acp]. Hexanoyl-[acp] + NAD+ <=> trans-Hex-2-enoyl-[acp] + NADH + H+ (R04955, EC 1.3.1.9). Catalysed by enoyl-[acyl-carrier protein] reductase / trans-2-enoyl-CoA reductase (NAD+): fabV.
(9) Hexanoyl-[acp] + Malonyl-[acyl-carrier protein] <=> 3-Oxooctanoyl-[acp]. Hexanoyl-[acp] + Malonyl-[acyl-carrier protein] <=> 3-Oxooctanoyl-[acp] + CO2 + Acyl-carrier protein (R04957, EC 2.3.1.179, 2.3.1.41). Catalysed by 3-oxoacyl-[acyl-carrier-protein] synthase I: fabB, AB3X07_22045; 3-oxoacyl-[acyl-carrier-protein] synthase II: fabF.
(10) 3-Oxooctanoyl-[acp] <=> (3R)-3-Hydroxyoctanoyl-[acyl-carrier protein]. (3R)-3-Hydroxyoctanoyl-[acyl-carrier protein] + NADP+ <=> 3-Oxooctanoyl-[acp] + NADPH + H+ (R04536, EC 1.1.1.100). Catalysed by 3-oxoacyl-[acyl-carrier protein] reductase: AB3X07_02520, AB3X07_16610, fabG, AB3X07_21390.
(11) (3R)-3-Hydroxyoctanoyl-[acyl-carrier protein] <=> trans-Oct-2-enoyl-[acp]. (3R)-3-Hydroxyoctanoyl-[acyl-carrier protein] <=> trans-Oct-2-enoyl-[acp] + H2O (R04537, EC 4.2.1.59). Catalysed by 3-hydroxyacyl-[acyl-carrier protein] dehydratase / trans-2-decenoyl-[acyl-carrier protein] isomerase: fabA; 3-hydroxyacyl-[acyl-carrier-protein] dehydratase: fabZ.
(12) trans-Oct-2-enoyl-[acp] <=> Octanoyl-[acp]. Octanoyl-[acp] + NAD+ <=> trans-Oct-2-enoyl-[acp] + NADH + H+ (R04958, EC 1.3.1.9). Catalysed by enoyl-[acyl-carrier protein] reductase / trans-2-enoyl-CoA reductase (NAD+): fabV.
(13) Octanoyl-[acp] + Malonyl-[acyl-carrier protein] <=> 3-Oxodecanoyl-[acp]. Octanoyl-[acp] + Malonyl-[acyl-carrier protein] <=> 3-Oxodecanoyl-[acp] + CO2 + Acyl-carrier protein (R04960, EC 2.3.1.179, 2.3.1.41). Catalysed by 3-oxoacyl-[acyl-carrier-protein] synthase I: fabB, AB3X07_22045; 3-oxoacyl-[acyl-carrier-protein] synthase II: fabF.
(14) 3-Oxodecanoyl-[acp] <=> (3R)-3-Hydroxydecanoyl-[acyl-carrier protein]. (3R)-3-Hydroxydecanoyl-[acyl-carrier protein] + NADP+ <=> 3-Oxodecanoyl-[acp] + NADPH (R04534, EC 1.1.1.100). Catalysed by 3-oxoacyl-[acyl-carrier protein] reductase: AB3X07_02520, AB3X07_16610, fabG, AB3X07_21390.
(15) (3R)-3-Hydroxydecanoyl-[acyl-carrier protein] <=> trans-Dec-2-enoyl-[acp]. (3R)-3-Hydroxydecanoyl-[acyl-carrier protein] <=> trans-Dec-2-enoyl-[acp] + H2O (R04535, EC 4.2.1.59). Catalysed by 3-hydroxyacyl-[acyl-carrier protein] dehydratase / trans-2-decenoyl-[acyl-carrier protein] isomerase: fabA; 3-hydroxyacyl-[acyl-carrier-protein] dehydratase: fabZ.
(16) trans-Dec-2-enoyl-[acp] <=> Decanoyl-[acp]. Decanoyl-[acp] + NAD+ <=> trans-Dec-2-enoyl-[acp] + NADH + H+ (R04961, EC 1.3.1.9). Catalysed by enoyl-[acyl-carrier protein] reductase / trans-2-enoyl-CoA reductase (NAD+): fabV.
(17) Decanoyl-[acp] + Malonyl-[acyl-carrier protein] <=> 3-Oxododecanoyl-[acp]. Decanoyl-[acp] + Malonyl-[acyl-carrier protein] <=> 3-Oxododecanoyl-[acp] + CO2 + Acyl-carrier protein (R04963, EC 2.3.1.179, 2.3.1.41). Catalysed by 3-oxoacyl-[acyl-carrier-protein] synthase I: fabB, AB3X07_22045; 3-oxoacyl-[acyl-carrier-protein] synthase II: fabF.
(18) 3-Oxododecanoyl-[acp] <=> (3R)-3-Hydroxydodecanoyl-[acyl-carrier protein]. (3R)-3-Hydroxydodecanoyl-[acyl-carrier protein] + NADP+ <=> 3-Oxododecanoyl-[acp] + NADPH + H+ (R04964, EC 1.1.1.100). Catalysed by 3-oxoacyl-[acyl-carrier protein] reductase: AB3X07_02520, AB3X07_16610, fabG, AB3X07_21390.
(19) (3R)-3-Hydroxydodecanoyl-[acyl-carrier protein] <=> trans-Dodec-2-enoyl-[acp]. (3R)-3-Hydroxydodecanoyl-[acyl-carrier protein] <=> trans-Dodec-2-enoyl-[acp] + H2O (R04965, EC 4.2.1.59). Catalysed by 3-hydroxyacyl-[acyl-carrier protein] dehydratase / trans-2-decenoyl-[acyl-carrier protein] isomerase: fabA; 3-hydroxyacyl-[acyl-carrier-protein] dehydratase: fabZ.
(20) trans-Dodec-2-enoyl-[acp] <=> Dodecanoyl-[acyl-carrier protein]. Dodecanoyl-[acyl-carrier protein] + NAD+ <=> trans-Dodec-2-enoyl-[acp] + NADH + H+ (R04724, EC 1.3.1.9). Catalysed by enoyl-[acyl-carrier protein] reductase / trans-2-enoyl-CoA reductase (NAD+): fabV.
(21) Dodecanoyl-[acyl-carrier protein] + Malonyl-[acyl-carrier protein] <=> 3-Oxotetradecanoyl-[acp]. Dodecanoyl-[acyl-carrier protein] + Malonyl-[acyl-carrier protein] <=> 3-Oxotetradecanoyl-[acp] + CO2 + Acyl-carrier protein (R04726, EC 2.3.1.179, 2.3.1.41). Catalysed by 3-oxoacyl-[acyl-carrier-protein] synthase I: fabB, AB3X07_22045; 3-oxoacyl-[acyl-carrier-protein] synthase II: fabF.
(22) 3-Oxotetradecanoyl-[acp] <=> (3R)-3-Hydroxytetradecanoyl-[acyl-carrier protein]. (3R)-3-Hydroxytetradecanoyl-[acyl-carrier protein] + NADP+ <=> 3-Oxotetradecanoyl-[acp] + NADPH + H+ (R04566, EC 1.1.1.100). Catalysed by 3-oxoacyl-[acyl-carrier protein] reductase: AB3X07_02520, AB3X07_16610, fabG, AB3X07_21390.
(23) (3R)-3-Hydroxytetradecanoyl-[acyl-carrier protein] <=> trans-Tetradec-2-enoyl-[acp]. (3R)-3-Hydroxytetradecanoyl-[acyl-carrier protein] <=> trans-Tetradec-2-enoyl-[acp] + H2O (R04568, EC 4.2.1.59). Catalysed by 3-hydroxyacyl-[acyl-carrier protein] dehydratase / trans-2-decenoyl-[acyl-carrier protein] isomerase: fabA; 3-hydroxyacyl-[acyl-carrier-protein] dehydratase: fabZ.
(24) trans-Tetradec-2-enoyl-[acp] <=> Tetradecanoyl-[acp]. Tetradecanoyl-[acp] + NAD+ <=> trans-Tetradec-2-enoyl-[acp] + NADH + H+ (R04966, EC 1.3.1.9). Catalysed by enoyl-[acyl-carrier protein] reductase / trans-2-enoyl-CoA reductase (NAD+): fabV.
(25) Tetradecanoyl-[acp] + Malonyl-[acyl-carrier protein] <=> 3-Oxohexadecanoyl-[acp]. Tetradecanoyl-[acp] + Malonyl-[acyl-carrier protein] <=> 3-Oxohexadecanoyl-[acp] + CO2 + Acyl-carrier protein (R04968, EC 2.3.1.179, 2.3.1.41). Catalysed by 3-oxoacyl-[acyl-carrier-protein] synthase I: fabB, AB3X07_22045; 3-oxoacyl-[acyl-carrier-protein] synthase II: fabF.
(26) 3-Oxohexadecanoyl-[acp] <=> (3R)-3-Hydroxypalmitoyl-[acyl-carrier protein]. (3R)-3-Hydroxypalmitoyl-[acyl-carrier protein] + NADP+ <=> 3-Oxohexadecanoyl-[acp] + NADPH + H+ (R04543, EC 1.1.1.100). Catalysed by 3-oxoacyl-[acyl-carrier protein] reductase: AB3X07_02520, AB3X07_16610, fabG, AB3X07_21390.
(27) (3R)-3-Hydroxypalmitoyl-[acyl-carrier protein] <=> trans-Hexadec-2-enoyl-[acp]. (3R)-3-Hydroxypalmitoyl-[acyl-carrier protein] <=> trans-Hexadec-2-enoyl-[acp] + H2O (R04544, EC 4.2.1.59). Catalysed by 3-hydroxyacyl-[acyl-carrier protein] dehydratase / trans-2-decenoyl-[acyl-carrier protein] isomerase: fabA; 3-hydroxyacyl-[acyl-carrier-protein] dehydratase: fabZ.
(28) trans-Hexadec-2-enoyl-[acp] <=> Hexadecanoyl-[acp]. Hexadecanoyl-[acp] + NAD+ <=> trans-Hexadec-2-enoyl-[acp] + NADH + H+ (R04969, EC 1.3.1.9). Catalysed by enoyl-[acyl-carrier protein] reductase / trans-2-enoyl-CoA reductase (NAD+): fabV.

[Reaction sequence 2 (genes listed for only part of it)]
(1) Palmitoyl-CoA <=> trans-Hexadec-2-enoyl-CoA. Reaction R01279.
(2) trans-Hexadec-2-enoyl-CoA <=> (S)-3-Hydroxyhexadecanoyl-CoA. (S)-3-Hydroxyhexadecanoyl-CoA <=> trans-Hexadec-2-enoyl-CoA + H2O (R04738, EC 4.2.1.17). Catalysed by 3-hydroxyacyl-CoA dehydrogenase / enoyl-CoA hydratase / 3-hydroxybutyryl-CoA epimerase: AB3X07_15900.
(3) (S)-3-Hydroxyhexadecanoyl-CoA <=> 3-Oxopalmitoyl-CoA. (S)-3-Hydroxyhexadecanoyl-CoA + NAD+ <=> 3-Oxopalmitoyl-CoA + NADH + H+ (R04737, EC 1.1.1.35). Catalysed by 3-hydroxyacyl-CoA dehydrogenase / enoyl-CoA hydratase / 3-hydroxybutyryl-CoA epimerase: AB3X07_15900; 3-hydroxyacyl-CoA dehydrogenase: AB3X07_10075.
(4) 3-Oxopalmitoyl-CoA <=> Tetradecanoyl-CoA + Acetyl-CoA. Tetradecanoyl-CoA + Acetyl-CoA <=> CoA + 3-Oxopalmitoyl-CoA (R03991, EC 2.3.1.16). Catalysed by acetyl-CoA acyltransferase: AB3X07_10070.
(5) Tetradecanoyl-CoA <=> trans-Tetradec-2-enoyl-CoA. Reaction R03990.
(6) trans-Tetradec-2-enoyl-CoA <=> (S)-3-Hydroxytetradecanoyl-CoA. (S)-3-Hydroxytetradecanoyl-CoA <=> trans-Tetradec-2-enoyl-CoA + H2O (R04740, EC 4.2.1.17). Catalysed by 3-hydroxyacyl-CoA dehydrogenase / enoyl-CoA hydratase / 3-hydroxybutyryl-CoA epimerase: AB3X07_15900.
(7) (S)-3-Hydroxytetradecanoyl-CoA <=> 3-Oxotetradecanoyl-CoA. (S)-3-Hydroxytetradecanoyl-CoA + NAD+ <=> 3-Oxotetradecanoyl-CoA + NADH (R04739, EC 1.1.1.35). Catalysed by 3-hydroxyacyl-CoA dehydrogenase / enoyl-CoA hydratase / 3-hydroxybutyryl-CoA epimerase: AB3X07_15900; 3-hydroxyacyl-CoA dehydrogenase: AB3X07_10075.
(8) 3-Oxotetradecanoyl-CoA <=> Lauroyl-CoA + Acetyl-CoA. Lauroyl-CoA + Acetyl-CoA <=> CoA + 3-Oxotetradecanoyl-CoA (R03858, EC 2.3.1.16). Catalysed by acetyl-CoA acyltransferase: AB3X07_10070.
(9) Lauroyl-CoA <=> 2-trans-Dodecenoyl-CoA. Reaction R03857.
(10) 2-trans-Dodecenoyl-CoA <=> (S)-3-Hydroxydodecanoyl-CoA. (S)-3-Hydroxydodecanoyl-CoA <=> 2-trans-Dodecenoyl-CoA + H2O (R04170, EC 4.2.1.17). Catalysed by 3-hydroxyacyl-CoA dehydrogenase / enoyl-CoA hydratase / 3-hydroxybutyryl-CoA epimerase: AB3X07_15900.
(11) (S)-3-Hydroxydodecanoyl-CoA <=> 3-Oxododecanoyl-CoA. (S)-3-Hydroxydodecanoyl-CoA + NAD+ <=> 3-Oxododecanoyl-CoA + NADH + H+ (R04741, EC 1.1.1.35). Catalysed by 3-hydroxyacyl-CoA dehydrogenase / enoyl-CoA hydratase / 3-hydroxybutyryl-CoA epimerase: AB3X07_15900; 3-hydroxyacyl-CoA dehydrogenase: AB3X07_10075.
(12) 3-Oxododecanoyl-CoA <=> Decanoyl-CoA + Acetyl-CoA. Decanoyl-CoA + Acetyl-CoA <=> CoA + 3-Oxododecanoyl-CoA (R04742, EC 2.3.1.16). Catalysed by acetyl-CoA acyltransferase: AB3X07_10070.
(13) Decanoyl-CoA <=> trans-Dec-2-enoyl-CoA. Reaction R04754.
(14) trans-Dec-2-enoyl-CoA <=> (S)-Hydroxydecanoyl-CoA. (S)-Hydroxydecanoyl-CoA <=> trans-Dec-2-enoyl-CoA + H2O (R04744, EC 4.2.1.17). Catalysed by 3-hydroxyacyl-CoA dehydrogenase / enoyl-CoA hydratase / 3-hydroxybutyryl-CoA epimerase: AB3X07_15900.
(15) (S)-Hydroxydecanoyl-CoA <=> 3-Oxodecanoyl-CoA. (S)-Hydroxydecanoyl-CoA + NAD+ <=> 3-Oxodecanoyl-CoA + NADH + H+ (R04743, EC 1.1.1.35). Catalysed by 3-hydroxyacyl-CoA dehydrogenase: AB3X07_10075.
(16) 3-Oxodecanoyl-CoA <=> Octanoyl-CoA + Acetyl-CoA. Octanoyl-CoA + Acetyl-CoA <=> CoA + 3-Oxodecanoyl-CoA (R03778, EC 2.3.1.16). Catalysed by acetyl-CoA acyltransferase: AB3X07_10070.
(17) Octanoyl-CoA <=> trans-Oct-2-enoyl-CoA. Reaction R03777.
(18) trans-Oct-2-enoyl-CoA <=> (S)-3-Hydroxyoctanoyl-CoA. (S)-3-Hydroxyoctanoyl-CoA <=> trans-Oct-2-enoyl-CoA + H2O (R04746, EC 4.2.1.17). Catalysed by 3-hydroxyacyl-CoA dehydrogenase / enoyl-CoA hydratase / 3-hydroxybutyryl-CoA epimerase: AB3X07_15900.
(19) (S)-3-Hydroxyoctanoyl-CoA <=> 3-Oxooctanoyl-CoA. (S)-3-Hydroxyoctanoyl-CoA + NAD+ <=> 3-Oxooctanoyl-CoA + NADH + H+ (R04745, EC 1.1.1.35). Catalysed by 3-hydroxyacyl-CoA dehydrogenase / enoyl-CoA hydratase / 3-hydroxybutyryl-CoA epimerase: AB3X07_15900; 3-hydroxyacyl-CoA dehydrogenase: AB3X07_10075.
(20) 3-Oxooctanoyl-CoA <=> Hexanoyl-CoA + Acetyl-CoA. Hexanoyl-CoA + Acetyl-CoA <=> CoA + 3-Oxooctanoyl-CoA (R04747, EC 2.3.1.16). Catalysed by acetyl-CoA acyltransferase: AB3X07_10070.
(21) Hexanoyl-CoA <=> trans-Hex-2-enoyl-CoA. Reaction R04751.
(22) trans-Hex-2-enoyl-CoA <=> (S)-Hydroxyhexanoyl-CoA. (S)-Hydroxyhexanoyl-CoA <=> trans-Hex-2-enoyl-CoA + H2O (R04749, EC 4.2.1.17). Catalysed by 3-hydroxyacyl-CoA dehydrogenase / enoyl-CoA hydratase / 3-hydroxybutyryl-CoA epimerase: AB3X07_15900.
(23) (S)-Hydroxyhexanoyl-CoA <=> 3-Oxohexanoyl-CoA. (S)-Hydroxyhexanoyl-CoA + NAD+ <=> 3-Oxohexanoyl-CoA + NADH + H+ (R04748, EC 1.1.1.35). Catalysed by 3-hydroxyacyl-CoA dehydrogenase / enoyl-CoA hydratase / 3-hydroxybutyryl-CoA epimerase: AB3X07_15900; 3-hydroxyacyl-CoA dehydrogenase: AB3X07_10075.
(24) 3-Oxohexanoyl-CoA <=> Butanoyl-CoA + Acetyl-CoA. Acetyl-CoA + Butanoyl-CoA <=> CoA + 3-Oxohexanoyl-CoA (R01177, EC 2.3.1.16, 2.3.1.9). Catalysed by acetyl-CoA C-acetyltransferase: AB3X07_01400, AB3X07_15750; acetyl-CoA acyltransferase: AB3X07_10070.
(25) Butanoyl-CoA <=> Crotonoyl-CoA. Reaction R01175.
(26) Crotonoyl-CoA <=> (S)-3-Hydroxybutanoyl-CoA. (S)-3-Hydroxybutanoyl-CoA <=> Crotonoyl-CoA + H2O (R03026, EC 4.2.1.150, 4.2.1.17). Catalysed by short-chain-enoyl-CoA hydratase: AB3X07_08905; 3-hydroxyacyl-CoA dehydrogenase / enoyl-CoA hydratase / 3-hydroxybutyryl-CoA epimerase: AB3X07_15900.
(27) (S)-3-Hydroxybutanoyl-CoA <=> Acetoacetyl-CoA. (S)-3-Hydroxybutanoyl-CoA + NAD+ <=> Acetoacetyl-CoA + NADH + H+ (R01975, EC 1.1.1.35). Catalysed by 3-hydroxyacyl-CoA dehydrogenase / enoyl-CoA hydratase / 3-hydroxybutyryl-CoA epimerase: AB3X07_15900; 3-hydroxyacyl-CoA dehydrogenase: AB3X07_10075.
(28) Acetoacetyl-CoA <=> Acetyl-CoA. 2 Acetyl-CoA <=> CoA + Acetoacetyl-CoA (R00238, EC 2.3.1.16, 2.3.1.9). Catalysed by acetyl-CoA C-acetyltransferase: AB3X07_01400, AB3X07_15750; acetyl-CoA acyltransferase: AB3X07_10070.

[Reaction sequence 3]
(1) Acetyl-CoA + Oxaloacetate <=> Citrate. Citrate + CoA <=> Acetyl-CoA + H2O + Oxaloacetate (R00351, EC 2.3.3.1, 2.3.3.5). Catalysed by citrate synthase: AB3X07_05360, AB3X07_16925; 2-methylcitrate synthase: prpC (AB3X07_16910).
(2) Citrate <=> Isocitrate. Citrate <=> cis-Aconitate + H2O (R01325, EC 4.2.1.3). Catalysed by aconitate hydratase 2 / 2-methylisocitrate dehydratase: acnB (AB3X07_11930); aconitate hydratase A / 2-methylisocitrate dehydratase: acnA (AB3X07_11945). Then: Isocitrate <=> cis-Aconitate + H2O (R01900, EC 4.2.1.3). Catalysed by aconitate hydratase 2 / 2-methylisocitrate dehydratase: acnB; aconitate hydratase A / 2-methylisocitrate dehydratase: acnA. Alternatively: Citrate <=> Isocitrate (R01324, EC 4.2.1.3). Catalysed by aconitate hydratase 2 / 2-methylisocitrate dehydratase: acnB; aconitate hydratase A / 2-methylisocitrate dehydratase: acnA.
(3) Isocitrate <=> 2-Oxoglutarate. Isocitrate + NADP+ <=> Oxalosuccinate + NADPH + H+ (R01899, EC 1.1.1.42). Catalysed by isocitrate dehydrogenase: AB3X07_03120. Then: Oxalosuccinate <=> 2-Oxoglutarate + CO2 (R00268, EC 1.1.1.42). Catalysed by isocitrate dehydrogenase: AB3X07_03120. Alternatively: Isocitrate + NADP+ <=> 2-Oxoglutarate + CO2 + NADPH + H+ (R00267, EC 1.1.1.42). Catalysed by isocitrate dehydrogenase: AB3X07_03120. Alternatively: Isocitrate + NAD+ <=> 2-Oxoglutarate + CO2 + NADH + H+ (R00709, EC 1.1.1.41). Catalysed by isocitrate dehydrogenase (NAD+): AB3X07_17435.
(4) 2-Oxoglutarate + Enzyme N6-(lipoyl)lysine => [Dihydrolipoyllysine-residue succinyltransferase] S-succinyldihydrolipoyllysine. 2-Oxoglutarate + Thiamin diphosphate <=> 3-Carboxy-1-hydroxypropyl-ThPP + CO2 (R00621, EC 1.2.4.2). Catalysed by 2-oxoglutarate dehydrogenase E1 component: AB3X07_09405. Then: 3-Carboxy-1-hydroxypropyl-ThPP + Enzyme N6-(lipoyl)lysine <=> [Dihydrolipoyllysine-residue succinyltransferase] S-succinyldihydrolipoyllysine + Thiamin diphosphate (R03316, EC 1.2.4.2). Catalysed by 2-oxoglutarate dehydrogenase E1 component: AB3X07_09405. Alternatively: 2-Oxoglutarate + Enzyme N6-(lipoyl)lysine <=> [Dihydrolipoyllysine-residue succinyltransferase] S-succinyldihydrolipoyllysine + CO2 (R01700, EC 1.2.4.2). Catalysed by 2-oxoglutarate dehydrogenase E1 component: AB3X07_09405.
(5) [Dihydrolipoyllysine-residue succinyltransferase] S-succinyldihydrolipoyllysine => Succinyl-CoA + Enzyme N6-(dihydrolipoyl)lysine. Succinyl-CoA + Enzyme N6-(dihydrolipoyl)lysine <=> CoA + [Dihydrolipoyllysine-residue succinyltransferase] S-succinyldihydrolipoyllysine (R02570, EC 2.3.1.61). Catalysed by 2-oxoglutarate dehydrogenase E2 component (dihydrolipoamide succinyltransferase): sucB (AB3X07_09400).
(6) Enzyme N6-(dihydrolipoyl)lysine <=> Enzyme N6-(lipoyl)lysine. Enzyme N6-(dihydrolipoyl)lysine + NAD+ <=> Enzyme N6-(lipoyl)lysine + NADH + H+ (R07618, EC 1.8.1.4). Catalysed by dihydrolipoyl dehydrogenase: lpdA (AB3X07_09395), lpdA (AB3X07_19700).
(7) Succinyl-CoA <=> Succinate. ATP + Succinate + CoA <=> ADP + Orthophosphate + Succinyl-CoA (R00405, EC 6.2.1.5). Catalysed by succinyl-CoA synthetase alpha subunit: sucD (AB3X07_06150); succinyl-CoA synthetase beta subunit: sucC (AB3X07_06145). Alternatively: Succinyl-CoA + Acetate <=> Acetyl-CoA + Succinate (R10343, EC 2.8.3.18). Catalysed by succinyl-CoA:acetate CoA-transferase: AB3X07_20455.
(8) Succinate <=> Fumarate. Quinone + Succinate <=> Hydroquinone + Fumarate (R02164, EC 1.3.5.1). Catalysed by succinate dehydrogenase flavoprotein subunit: sdhA (AB3X07_13190); succinate dehydrogenase iron-sulfur subunit: AB3X07_13185; succinate dehydrogenase cytochrome b subunit: sdhC (AB3X07_13200); succinate dehydrogenase membrane anchor subunit: sdhD (AB3X07_13195).
(9) Fumarate <=> (S)-Malate. (S)-Malate <=> Fumarate + H2O (R01082, EC 4.2.1.2). Catalysed by fumarate hydratase, class I: AB3X07_09080; fumarate hydratase, class II: AB3X07_09455.
(10) (S)-Malate <=> Oxaloacetate. (S)-Malate + NAD+ <=> Oxaloacetate + NADH + H+ (R00342, EC 1.1.1.37). Catalysed by malate dehydrogenase: AB3X07_17710.

[Reaction sequence 4 (genes listed for only part of it)]
(1) GTP <=> Formamidopyrimidine nucleoside triphosphate. GTP + H2O <=> Formamidopyrimidine nucleoside triphosphate (R00428, EC 3.5.4.16). Catalysed by GTP cyclohydrolase IA: folE (AB3X07_00955).
(2) Formamidopyrimidine nucleoside triphosphate <=> 2,5-Diaminopyrimidine nucleoside triphosphate. Formamidopyrimidine nucleoside triphosphate + H2O <=> 2,5-Diaminopyrimidine nucleoside triphosphate + Formate (R05046, EC 3.5.4.16). Catalysed by GTP cyclohydrolase IA: folE.
(3) 2,5-Diaminopyrimidine nucleoside triphosphate <=> 2,5-Diamino-6-(5'-triphosphoryl-3',4'-trihydroxy-2'-oxopentyl)-amino-4-oxopyrimidine (R05048, EC 3.5.4.16). Catalysed by GTP cyclohydrolase IA: folE.
(4) 2,5-Diamino-6-(5'-triphosphoryl-3',4'-trihydroxy-2'-oxopentyl)-amino-4-oxopyrimidine <=> 7,8-Dihydroneopterin 3'-triphosphate. 7,8-Dihydroneopterin 3'-triphosphate + H2O <=> 2,5-Diamino-6-(5'-triphosphoryl-3',4'-trihydroxy-2'-oxopentyl)-amino-4-oxopyrimidine (R04639, EC 3.5.4.16). Catalysed by GTP cyclohydrolase IA: folE.
(5) 7,8-Dihydroneopterin 3'-triphosphate <=> Dihydroneopterin phosphate. Reaction R04638.
(6) Dihydroneopterin phosphate <=> 7,8-Dihydroneopterin. Reaction R04621.
  Alternative to steps 5-6: 7,8-Dihydroneopterin 3'-triphosphate <=> 7,8-Dihydroneopterin. 7,8-Dihydroneopterin 3'-triphosphate + 3 H2O <=> 7,8-Dihydroneopterin + 3 Orthophosphate (R04620, EC 3.1.3.1). Catalysed by alkaline phosphatase: AB3X07_15245; alkaline phosphatase D: AB3X07_15920.
(7) 7,8-Dihydroneopterin <=> 6-(Hydroxymethyl)-7,8-dihydropterin. 7,8-Dihydroneopterin <=> Glycolaldehyde + 6-(Hydroxymethyl)-7,8-dihydropterin (R03504, EC 4.1.2.25). Catalysed by 7,8-dihydroneopterin aldolase/epimerase/oxygenase: folB (AB3X07_02895).
(8) 6-(Hydroxymethyl)-7,8-dihydropterin <=> 6-Hydroxymethyl-7,8-dihydropterin diphosphate. ATP + 6-(Hydroxymethyl)-7,8-dihydropterin <=> AMP + 6-Hydroxymethyl-7,8-dihydropterin diphosphate (R03503, EC 2.7.6.3). Catalysed by 2-amino-4-hydroxy-6-hydroxymethyldihydropteridine diphosphokinase: folK (AB3X07_04255), folK (AB3X07_12380).
(9) From the product of step 7: 6-(Hydroxymethyl)-7,8-dihydropterin <=> Dihydropteroate. 6-(Hydroxymethyl)-7,8-dihydropterin + 4-Aminobenzoate <=> Dihydropteroate + H2O (R03066, EC 2.5.1.15). Catalysed by dihydropteroate synthase: folP (AB3X07_12610).
(10) From the product of step 8: 6-Hydroxymethyl-7,8-dihydropterin diphosphate <=> Dihydropteroate. 6-Hydroxymethyl-7,8-dihydropterin diphosphate + 4-Aminobenzoate <=> Diphosphate + Dihydropteroate (R03067, EC 2.5.1.15). Catalysed by dihydropteroate synthase: folP.
(11) Dihydropteroate <=> Dihydrofolate. ATP + Dihydropteroate + L-Glutamate <=> ADP + Orthophosphate + Dihydrofolate (R02237, EC 6.3.2.12, 6.3.2.17). Catalysed by dihydrofolate synthase / folylpolyglutamate synthase: folC (AB3X07_17520).
(12) Dihydrofolate <=> Tetrahydrofolate. Tetrahydrofolate + NAD+ <=> Dihydrofolate + NADH + H+ (R00936, EC 1.5.1.3). Catalysed by dihydrofolate reductase: AB3X07_18395. Alternatively: Tetrahydrofolate + NADP+ <=> Dihydrofolate + NADPH + H+ (R00939, EC 1.5.1.3). Catalysed by dihydrofolate reductase: AB3X07_18395.

[Reaction sequence 5]
(1) 5-Phospho-alpha-D-ribose 1-diphosphate + L-Glutamine <=> 5-Phosphoribosylamine. 5-Phosphoribosylamine + Diphosphate + L-Glutamate <=> L-Glutamine + 5-Phospho-alpha-D-ribose 1-diphosphate + H2O (R01072, EC 2.4.2.14). Catalysed by amidophosphoribosyltransferase: purF (AB3X07_17505).
(2) 5-Phosphoribosylamine <=> 5'-Phosphoribosylglycinamide. ATP + 5-Phosphoribosylamine + Glycine <=> ADP + Orthophosphate + 5'-Phosphoribosylglycinamide (R04144, EC 6.3.4.13). Catalysed by phosphoribosylamine---glycine ligase: purD (AB3X07_20635).
(3) 5'-Phosphoribosylglycinamide <=> 5'-Phosphoribosyl-N-formylglycinamide. 10-Formyltetrahydrofolate + 5'-Phosphoribosylglycinamide <=> Tetrahydrofolate + 5'-Phosphoribosyl-N-formylglycinamide (R04325, EC 2.1.2.2). Catalysed by phosphoribosylglycinamide formyltransferase 1: purN (AB3X07_07565). Alternatively: Formate + ATP + 5'-Phosphoribosylglycinamide <=> ADP + Orthophosphate + 5'-Phosphoribosyl-N-formylglycinamide (R06974, EC 6.3.1.21). Catalysed by phosphoribosylglycinamide formyltransferase 2: purT (AB3X07_16395).
(4) 5'-Phosphoribosyl-N-formylglycinamide <=> 2-(Formamido)-N1-(5'-phosphoribosyl)acetamidine. ATP + 5'-Phosphoribosyl-N-formylglycinamide + L-Glutamine + H2O <=> ADP + Orthophosphate + 2-(Formamido)-N1-(5'-phosphoribosyl)acetamidine + L-Glutamate (R04463, EC 6.3.5.3). Catalysed by phosphoribosylformylglycinamidine synthase: purL (AB3X07_19120).
(5) 2-(Formamido)-N1-(5'-phosphoribosyl)acetamidine <=> Aminoimidazole ribotide. ATP + 2-(Formamido)-N1-(5'-phosphoribosyl)acetamidine <=> ADP + Orthophosphate + Aminoimidazole ribotide (R04208, EC 6.3.3.1). Catalysed by phosphoribosylformylglycinamidine cyclo-ligase: purM (AB3X07_07580).
(6) Aminoimidazole ribotide <=> 5-Carboxyamino-1-(5-phospho-D-ribosyl)imidazole. ATP + Aminoimidazole ribotide + HCO3- <=> ADP + Orthophosphate + 5-Carboxyamino-1-(5-phospho-D-ribosyl)imidazole (R07404, EC 6.3.4.18). Catalysed by 5-(carboxyamino)imidazole ribonucleotide synthase: AB3X07_14515.
(7) 5-Carboxyamino-1-(5-phospho-D-ribosyl)imidazole <=> 1-(5-Phospho-D-ribosyl)-5-amino-4-imidazolecarboxylate (R07405, EC 5.4.99.18). Catalysed by 5-(carboxyamino)imidazole ribonucleotide mutase: purE (AB3X07_14520).
(8) 1-(5-Phospho-D-ribosyl)-5-amino-4-imidazolecarboxylate <=> 1-(5'-Phosphoribosyl)-5-amino-4-(N-succinocarboxamide)-imidazole. ATP + 1-(5-Phospho-D-ribosyl)-5-amino-4-imidazolecarboxylate + L-Aspartate <=> ADP + Orthophosphate + 1-(5'-Phosphoribosyl)-5-amino-4-(N-succinocarboxamide)-imidazole (R04591, EC 6.3.2.6). Catalysed by phosphoribosylaminoimidazole-succinocarboxamide synthase: AB3X07_20870.
(9) 1-(5'-Phosphoribosyl)-5-amino-4-(N-succinocarboxamide)-imidazole <=> 1-(5'-Phosphoribosyl)-5-amino-4-imidazolecarboxamide. 1-(5'-Phosphoribosyl)-5-amino-4-(N-succinocarboxamide)-imidazole <=> Fumarate + 1-(5'-Phosphoribosyl)-5-amino-4-imidazolecarboxamide (R04559, EC 4.3.2.2). Catalysed by adenylosuccinate lyase: purB (AB3X07_09440).
(10) 1-(5'-Phosphoribosyl)-5-amino-4-imidazolecarboxamide <=> 1-(5'-Phosphoribosyl)-5-formamido-4-imidazolecarboxamide. 10-Formyltetrahydrofolate + 1-(5'-Phosphoribosyl)-5-amino-4-imidazolecarboxamide <=> Tetrahydrofolate + 1-(5'-Phosphoribosyl)-5-formamido-4-imidazolecarboxamide (R04560, EC 2.1.2.3). Catalysed by phosphoribosylaminoimidazolecarboxamide formyltransferase / IMP cyclohydrolase: purH (AB3X07_20625).
(11) 1-(5'-Phosphoribosyl)-5-formamido-4-imidazolecarboxamide <=> IMP. IMP + H2O <=> 1-(5'-Phosphoribosyl)-5-formamido-4-imidazolecarboxamide (R01127, EC 3.5.4.10). Catalysed by phosphoribosylaminoimidazolecarboxamide formyltransferase / IMP cyclohydrolase: purH.

[Reaction sequence 6]
(1) beta-D-Glucose 6-phosphate <=> D-Glucono-1,5-lactone 6-phosphate. beta-D-Glucose 6-phosphate + NADP+ <=> D-Glucono-1,5-lactone 6-phosphate + NADPH + H+ (R02736, EC 1.1.1.363, 1.1.1.49). Catalysed by glucose-6-phosphate 1-dehydrogenase: zwf (AB3X07_13220), zwf (AB3X07_22005). Alternatively: beta-D-Glucose 6-phosphate + NAD+ <=> D-Glucono-1,5-lactone 6-phosphate + NADH + H+ (R10907, EC 1.1.1.363). Catalysed by glucose-6-phosphate 1-dehydrogenase: zwf.
(2) D-Glucono-1,5-lactone 6-phosphate <=> 6-Phospho-D-gluconate. D-Glucono-1,5-lactone 6-phosphate + H2O <=> 6-Phospho-D-gluconate (R02035, EC 3.1.1.31). Catalysed by 6-phosphogluconolactonase: pgl (AB3X07_13230).
(3) 6-Phospho-D-gluconate <=> D-Ribulose 5-phosphate. 6-Phospho-D-gluconate + NADP+ <=> D-Ribulose 5-phosphate + CO2 + NADPH + H+ (R01528, EC 1.1.1.44). Catalysed by 6-phosphogluconate dehydrogenase: gnd (AB3X07_04215). Alternatively: 6-Phospho-D-gluconate + NAD+ <=> D-Ribulose 5-phosphate + CO2 + NADH + H+ (R10221, EC 1.1.1.343). Catalysed by 6-phosphogluconate dehydrogenase: gnd.
(4) D-Ribulose 5-phosphate <=> D-Xylulose 5-phosphate (R01529, EC 5.1.3.1). Catalysed by ribulose-phosphate 3-epimerase: rpe (AB3X07_20860).
(5) From the product of step 3: D-Ribulose 5-phosphate <=> D-Ribose 5-phosphate. D-Ribose 5-phosphate <=> D-Ribulose 5-phosphate (R01056, EC 5.3.1.6). Catalysed by ribose 5-phosphate isomerase A: rpiA (AB3X07_05145); ribose 5-phosphate isomerase B: AB3X07_00570.
(6) D-Ribose 5-phosphate + D-Xylulose 5-phosphate <=> Sedoheptulose 7-phosphate + D-Glyceraldehyde 3-phosphate. Sedoheptulose 7-phosphate + D-Glyceraldehyde 3-phosphate <=> D-Ribose 5-phosphate + D-Xylulose 5-phosphate (R01641, EC 2.2.1.1). Catalysed by transketolase: tkt (AB3X07_05445).
(7) Sedoheptulose 7-phosphate + D-Glyceraldehyde 3-phosphate <=> D-Erythrose 4-phosphate + D-Fructose 6-phosphate (R08575, EC 2.2.1.2). Catalysed by transaldolase: AB3X07_18245.
(8) D-Erythrose 4-phosphate + D-Xylulose 5-phosphate <=> D-Fructose 6-phosphate + D-Glyceraldehyde 3-phosphate. D-Fructose 6-phosphate + D-Glyceraldehyde 3-phosphate <=> D-Erythrose 4-phosphate + D-Xylulose 5-phosphate (R01067, EC 2.2.1.1). Catalysed by transketolase: tkt.
(9) D-Fructose 6-phosphate <=> alpha-D-Glucose 6-phosphate. alpha-D-Glucose 6-phosphate <=> D-Fructose 6-phosphate (R13199, EC 5.3.1.9). Catalysed by glucose-6-phosphate isomerase: pgi (AB3X07_12355).
(10) alpha-D-Glucose 6-phosphate <=> beta-D-Glucose 6-phosphate (R02739, EC 5.1.3.15, 5.3.1.9). Catalysed by glucose-6-phosphate 1-epimerase: AB3X07_01000; glucose-6-phosphate isomerase: pgi.

[Reaction sequence 7]
(1) Pyruvate <=> (S)-2-Acetolactate. (S)-2-Acetolactate + CO2 <=> 2 Pyruvate (R00226, EC 2.2.1.6). Catalysed by acetolactate synthase I/II/III large subunit: ilvG (AB3X07_04900); acetolactate synthase II small subunit: AB3X07_04895.
(2) (S)-2-Acetolactate <=> 3-Hydroxy-3-methyl-2-oxobutanoic acid (R05071, EC 1.1.1.86). Catalysed by ketol-acid reductoisomerase: ilvC (AB3X07_04905).

The pathway described above: Metabolic pathways - Xanthomonas medicagonis
KEGG pathway xmd01100
Class: Pathway map
